A KEGG organism pathway
Organism: Actinoallomurus sp. NBC_01490 (Prokaryotes > Bacteria > Actinomycetota > Actinoallomurus)
The steps and any description are KEGG's general ones. This genome's genes are matched to them by orthology.

[Reaction sequence 1]
1. D-Fructose 6-phosphate => D-Glucosamine 6-phosphate. L-Glutamine + D-Fructose 6-phosphate <=> L-Glutamate + D-Glucosamine 6-phosphate (R00768, EC 2.6.1.16). Catalysed by glutamine---fructose-6-phosphate transaminase (isomerizing): glmS (OG417_05730), OG417_07400, glmS (OG417_30105).
2. D-Glucosamine 6-phosphate => alpha-D-Glucosamine 1-phosphate. alpha-D-Glucosamine 1-phosphate <=> D-Glucosamine 6-phosphate (R02060, EC 5.4.2.10). Catalysed by phosphoglucosamine mutase: glmM (OG417_05665).
3. alpha-D-Glucosamine 1-phosphate => N-Acetyl-alpha-D-glucosamine 1-phosphate. Acetyl-CoA + alpha-D-Glucosamine 1-phosphate <=> CoA + N-Acetyl-alpha-D-glucosamine 1-phosphate (R05332, EC 2.3.1.157). Catalysed by bifunctional UDP-N-acetylglucosamine pyrophosphorylase / glucosamine-1-phosphate N-acetyltransferase: glmU (OG417_44020).
4. N-Acetyl-alpha-D-glucosamine 1-phosphate => UDP-N-acetyl-alpha-D-glucosamine. UTP + N-Acetyl-alpha-D-glucosamine 1-phosphate <=> Diphosphate + UDP-N-acetyl-alpha-D-glucosamine (R00416, EC 2.7.7.23). Catalysed by bifunctional UDP-N-acetylglucosamine pyrophosphorylase / glucosamine-1-phosphate N-acetyltransferase: glmU.
5. UDP-N-acetyl-alpha-D-glucosamine => UDP-N-acetyl-3-(1-carboxyvinyl)-D-glucosamine. Phosphoenolpyruvate + UDP-N-acetyl-alpha-D-glucosamine <=> UDP-N-acetyl-3-(1-carboxyvinyl)-D-glucosamine + Orthophosphate (R00660, EC 2.5.1.7). Catalysed by UDP-N-acetylglucosamine 1-carboxyvinyltransferase: murA (OG417_03655), murA (OG417_23430).
6. UDP-N-acetyl-3-(1-carboxyvinyl)-D-glucosamine => UDP-N-acetylmuramate. UDP-N-acetylmuramate + NAD+ <=> UDP-N-acetyl-3-(1-carboxyvinyl)-D-glucosamine + NADH + H+ (R03191, EC 1.3.1.98). Catalysed by UDP-N-acetylmuramate dehydrogenase: OG417_05285. Alternatively: UDP-N-acetylmuramate + NADP+ <=> UDP-N-acetyl-3-(1-carboxyvinyl)-D-glucosamine + NADPH + H+ (R03192, EC 1.3.1.98). Catalysed by UDP-N-acetylmuramate dehydrogenase: OG417_05285.

[Reaction sequence 2]
1. D-Fructose 6-phosphate <=> D-Mannose 6-phosphate. D-Mannose 6-phosphate <=> D-Fructose 6-phosphate (R00772, EC 5.3.1.8). Catalysed by mannose-6-phosphate isomerase: manA (OG417_14210), OG417_30340.
2. D-Mannose 6-phosphate <=> D-Mannose 1-phosphate (R01818, EC 5.4.2.8). Catalysed by phosphomannomutase: OG417_06430, OG417_07170; mannose-1-phosphate guanylyltransferase / phosphomannomutase: OG417_30300.
3. D-Mannose 1-phosphate => GDP-mannose. GTP + D-Mannose 1-phosphate <=> Diphosphate + GDP-mannose (R00885, EC 2.7.7.13). Catalysed by mannose-1-phosphate guanylyltransferase: OG417_07080; mannose-1-phosphate guanylyltransferase / phosphomannomutase: OG417_30300.

[Reaction sequence 3]
1. alpha-D-Galactose => alpha-D-Galactose 1-phosphate. ATP + alpha-D-Galactose <=> ADP + alpha-D-Galactose 1-phosphate (R01092, EC 2.7.1.6). Catalysed by galactokinase: galK (OG417_06295).
2. alpha-D-Galactose 1-phosphate => UDP-alpha-D-galactose. UDP-glucose + alpha-D-Galactose 1-phosphate <=> D-Glucose 1-phosphate + UDP-alpha-D-galactose (R00955, EC 2.7.7.12). Catalysed by UDPglucose--hexose-1-phosphate uridylyltransferase: galT (OG417_16690), galT (OG417_24705), galT (OG417_41670).

[Reaction sequence 4]
1. UDP-glucose <=> UDP-alpha-D-galactose (R00291, EC 5.1.3.2). Catalysed by UDP-glucose 4-epimerase: OG417_01560, galE (OG417_06310), OG417_49665.
2. UDP-alpha-D-galactose <=> UDP-alpha-D-galactofuranose (R00505, EC 5.4.99.9). Catalysed by UDP-galactopyranose mutase: glf (OG417_26675).

[Reaction sequence 5 (genes listed for only part of it)]
1. Sedoheptulose 7-phosphate <=> D-glycero-beta-D-manno-Heptose 7-phosphate (R05645, EC 5.3.1.28). Catalysed by D-sedoheptulose 7-phosphate isomerase: OG417_12030, OG417_31320, OG417_31330, OG417_32325, OG417_35485, OG417_42680.
2. D-glycero-beta-D-manno-Heptose 7-phosphate => D-glycero-beta-D-manno-Heptose 1,7-bisphosphate. ATP + D-glycero-beta-D-manno-Heptose 7-phosphate <=> ADP + D-glycero-beta-D-manno-Heptose 1,7-bisphosphate (R05646, EC 2.7.1.167). Catalysed by D-beta-D-heptose 7-phosphate kinase / D-beta-D-heptose 1-phosphate adenosyltransferase: rfaE2 (OG417_11975), rfaE2 (OG417_12035).
3. D-glycero-beta-D-manno-Heptose 1,7-bisphosphate => D-glycero-beta-D-manno-Heptose 1-phosphate. Reaction R05647. No gene is listed for this step.
4. D-glycero-beta-D-manno-Heptose 1-phosphate => ADP-D-glycero-beta-D-manno-heptose. ATP + D-glycero-beta-D-manno-Heptose 1-phosphate <=> Diphosphate + ADP-D-glycero-beta-D-manno-heptose (R05644, EC 2.7.7.70). Catalysed by D-beta-D-heptose 7-phosphate kinase / D-beta-D-heptose 1-phosphate adenosyltransferase: rfaE2.
5. ADP-D-glycero-beta-D-manno-heptose => ADP-L-glycero-beta-D-manno-heptose. Reaction R05176. No gene is listed for this step.

[Reaction sequence 6 (genes listed for only part of it)]
1. alpha-D-Glucose => alpha-D-Glucose 6-phosphate. ATP + alpha-D-Glucose <=> ADP + alpha-D-Glucose 6-phosphate (R01786, EC 2.7.1.2). Catalysed by glucokinase: OG417_13500, OG417_14205, OG417_19625, OG417_35490, OG417_35995, OG417_43685.
2. alpha-D-Glucose 6-phosphate => D-Glucose 1-phosphate. Reaction R00959. No gene is listed for this step.
3. D-Glucose 1-phosphate => UDP-glucose. UTP + D-Glucose 1-phosphate <=> Diphosphate + UDP-glucose (R00289, EC 2.7.7.9). Catalysed by UTP--glucose-1-phosphate uridylyltransferase: galU (OG417_44410).

[Reaction sequence 7 (genes listed for only part of it)]
1. dTDP-4-oxo-6-deoxy-D-glucose => dTDP-3,4-dioxo-2,6-dideoxy-D-glucose. dTDP-4-oxo-6-deoxy-D-glucose <=> dTDP-3,4-dioxo-2,6-dideoxy-D-glucose + H2O (R05518, EC 4.2.1.159). Catalysed by dTDP-4-dehydro-6-deoxy-alpha-D-glucopyranose 2,3-dehydratase: OG417_42860, OG417_42875.
2. dTDP-3,4-dioxo-2,6-dideoxy-D-glucose => dTDP-3-oxo-2,6-dideoxy-D-glucose. Reaction R08927. No gene is listed for this step.
3. dTDP-3-oxo-2,6-dideoxy-D-glucose <=> dTDP-2,6-dideoxy-D-kanosamine (R08928). Catalysed by dTDP-3-amino-2,3,6-trideoxy-4-keto-D-glucose/dTDP-3-amino-3,4,6-trideoxy-alpha-D-glucose/dTDP-2,6-dideoxy-D-kanosamine transaminase: OG417_42725.
4. dTDP-2,6-dideoxy-D-kanosamine => dTDP-D-angolosamine. Reaction R08929. No gene is listed for this step.

[Reaction sequence 8 (genes listed for only part of it)]
1. D-Glucose 1-phosphate => dTDP-glucose. dTTP + D-Glucose 1-phosphate <=> Diphosphate + dTDP-glucose (R02328, EC 2.7.7.24). Catalysed by glucose-1-phosphate thymidylyltransferase: rfbA (OG417_42880).
2. dTDP-glucose => dTDP-4-oxo-6-deoxy-D-glucose. dTDP-glucose <=> dTDP-4-oxo-6-deoxy-D-glucose + H2O (R06513, EC 4.2.1.46). Catalysed by dTDP-glucose 4,6-dehydratase: OG417_11965, OG417_12040, rfbB (OG417_42900).
3. dTDP-4-oxo-6-deoxy-D-glucose => dTDP-4-dehydro-beta-L-rhamnose. Reaction R06514. No gene is listed for this step.
4. dTDP-4-dehydro-beta-L-rhamnose => dTDP-L-rhamnose. Reaction R02777. No gene is listed for this step.

[Further reactions]
* dTDP-3,4-dioxo-2,6-dideoxy-D-glucose => dTDP-3-amino-2,3,6-trideoxy-4-keto-D-glucose. dTDP-3,4-dioxo-2,6-dideoxy-D-glucose + L-Glutamate <=> dTDP-3-amino-2,3,6-trideoxy-4-keto-D-glucose + 2-Oxoglutarate (R06631, EC 2.6.1.-). Catalysed by dTDP-3-amino-2,3,6-trideoxy-4-keto-D-glucose/dTDP-3-amino-3,4,6-trideoxy-alpha-D-glucose/dTDP-2,6-dideoxy-D-kanosamine transaminase: OG417_42725.
* UDP-N-acetyl-alpha-D-glucosamine => UDP-N-acetyl-2-amino-2-deoxy-D-glucuronate. UDP-N-acetyl-alpha-D-glucosamine + 2 NAD+ + H2O <=> UDP-N-acetyl-2-amino-2-deoxy-D-glucuronate + 2 NADH + 2 H+ (R00421, EC 1.1.1.136). Catalysed by UDP-N-acetyl-D-glucosamine dehydrogenase: OG417_06940, OG417_12075, OG417_46665.
* GDP-mannose => GDP-4-dehydro-6-deoxy-D-mannose. GDP-mannose <=> GDP-4-dehydro-6-deoxy-D-mannose + H2O (R00888, EC 4.2.1.47). Catalysed by GDPmannose 4,6-dehydratase: OG417_23310.
* dTDP-3-oxo-4,6-dideoxy-D-glucose => dTDP-3-amino-3,4,6-trideoxy-D-glucose. dTDP-3-oxo-4,6-dideoxy-D-glucose + L-Glutamate <=> dTDP-3-amino-3,4,6-trideoxy-D-glucose + 2-Oxoglutarate (R06426, EC 2.6.1.106). Catalysed by dTDP-3-amino-2,3,6-trideoxy-4-keto-D-glucose/dTDP-3-amino-3,4,6-trideoxy-alpha-D-glucose/dTDP-2,6-dideoxy-D-kanosamine transaminase: OG417_42725.
* Sedoheptulose 7-phosphate <=> D-glycero-alpha-D-manno-Heptose 7-phosphate (R09769, EC 5.3.1.28). Catalysed by D-sedoheptulose 7-phosphate isomerase: OG417_12030, OG417_31320, OG417_31330, OG417_32325, OG417_35485, OG417_42680.
* 1,6-Anhydro-N-acetyl-beta-muramate => N-Acetylmuramic acid 6-phosphate. ATP + 1,6-Anhydro-N-acetyl-beta-muramate + H2O <=> ADP + N-Acetylmuramic acid 6-phosphate (R12755, EC 2.7.1.170). Catalysed by anhydro-N-acetylmuramic acid kinase: OG417_22385.
* UDP-glucose => UDP-glucuronate. UDP-glucose + H2O + 2 NAD+ <=> UDP-glucuronate + 2 NADH + 2 H+ (R00286, EC 1.1.1.22). Catalysed by UDPglucose 6-dehydrogenase: OG417_06780.
* UDP-N-acetyl-alpha-D-glucosamine <=> UDP-N-acetyl-D-mannosamine (R00420, EC 5.1.3.14). Catalysed by UDP-N-acetylglucosamine 2-epimerase (non-hydrolysing): wecB (OG417_06950).
* dTDP-3-amino-2,3,6-trideoxy-4-keto-D-glucose => dTDP-3-amino-2,3,6-trideoxy-C-methyl-D-erythro-hexopyranos-4-ulose. dTDP-3-amino-2,3,6-trideoxy-4-keto-D-glucose + S-Adenosyl-L-methionine <=> dTDP-3-amino-2,3,6-trideoxy-C-methyl-D-erythro-hexopyranos-4-ulose + S-Adenosyl-L-homocysteine (R06627). Catalysed by methylation protein EvaC: OG417_42730.
* D-Glucose 1-phosphate => ADP-glucose. ATP + D-Glucose 1-phosphate <=> Diphosphate + ADP-glucose (R00948, EC 2.7.7.27). Catalysed by glucose-1-phosphate adenylyltransferase: glgC (OG417_11820).
* dTDP-6-deoxy-beta-L-talose <=> dTDP-L-rhamnose (R10279, EC 5.1.3.25). Catalysed by dTDP-L-rhamnose 4-epimerase: OG417_02705.
* alpha-D-Glucose 6-phosphate <=> D-Fructose 6-phosphate (R13199, EC 5.3.1.9). Catalysed by glucose-6-phosphate isomerase: OG417_27420, pgi (OG417_41065).
* UDP-L-arabinose <=> UDP-L-arabinofuranose (R09009, EC 5.4.99.9). Catalysed by UDP-galactopyranose mutase: glf.
* D-Fructose => D-Fructose 6-phosphate. ATP + D-Fructose <=> ADP + D-Fructose 6-phosphate (R00760, EC 2.7.1.4). Catalysed by fructokinase: OG417_33940, OG417_48245.

This pathway is Biosynthesis of nucleotide sugars - Actinoallomurus sp. NBC_01490.
KEGG pathway actq01250
Class: Pathway map

[Modules complete in this genome]
* UDP-Gal biosynthesis, Gal => UDP-Gal (M00554)
* UDP-GlcNAc biosynthesis, prokaryotes, Fru-6P => UDP-GlcNAc (M00909)
* UDP-MurNAc biosynthesis, Fru-6P => UDP-MurNAc (M00995)
* UDP-Galf biosynthesis, UDP-Glc => UDP-Galf (M01004)
* GDP-Man biosynthesis, Fru-6P => GDP-Man (M01000)
